Thiamine metabolism in Clostridium beijerinckii NCIMB 8052
Subsystem of AGORA2 Clostridium beijerinckii NCIMB 8052, a genome-scale metabolic model of Clostridium beijerinckii NCIMB 8052, version 2.01. It holds 13 reactions and 13 genes.

reaction | equation | compartment | EC | gene rule | PMID
AHMMPS: 4-amino-5-hydroxymethyl-2-methylpyrimidine synthetase | 5-amino-1-(5-phospho-D-ribosyl)imidazole + Water -> 4-Amino-5-hydroxymethyl-2-methylpyrimidine + glycolaldehyde + 0.5 O2 + hydrogenphosphate | cytosol | - | g.689.peg.4932 | -
HMPK1: hydroxymethylpyrimidine kinase (ATP) | 4-Amino-5-hydroxymethyl-2-methylpyrimidine + ATP -> 4-Amino-2-methyl-5-phosphomethylpyrimidine + ADP + proton | cytosol | 2.7.1.49 | 290402.34.peg.4409 | -
PMPK: phosphomethylpyrimidine kinase | 4-Amino-2-methyl-5-phosphomethylpyrimidine + ATP -> 2-Methyl-4-amino-5-hydroxymethylpyrimidine diphosphate + ADP | cytosol | 2.7.4.7 | 290402.41.4663_18.peg | -
TMPPP: thiamine-phosphate diphosphorylase | 2-Methyl-4-amino-5-hydroxymethylpyrimidine diphosphate + 4-Methyl-5-(2-phosphoethyl)-thiazole + proton -> Diphosphate + Thiamin monophosphate | cytosol | 2.5.1.3 | 290402.34.peg.4406 | -
TMPPP_1: Thiamine-phosphate diphosphorylase | 2-Methyl-4-amino-5-hydroxymethylpyrimidine diphosphate + 4-Methyl-5-[2-(phosphonooxy)ethyl]-1,3-thiazole-2-carboxylate + 2 proton <-> Carbon dioxide + Diphosphate + Thiamin monophosphate | cytosol | - | 290402.41.4660_5.peg | -
AMPMS2: 4-amino-2-methyl-5-phosphomethylpyrimidine synthetase | 5-amino-1-(5-phospho-D-ribosyl)imidazole + Water + Nicotinamide adenine dinucleotide -> 4-Amino-2-methyl-5-phosphomethylpyrimidine + 2 Formate + 3 proton + Nicotinamide adenine dinucleotide - reduced | cytosol | - | 290402.34.peg.4408 | -
AMPMS3: 4-amino-2-methyl-5-phosphomethylpyrimidine synthetase | 5-amino-1-(5-phospho-D-ribosyl)imidazole + S-Adenosyl-L-methionine -> 4-Amino-2-methyl-5-phosphomethylpyrimidine + carbon monoxide + 5-Deoxyadenosine + Formate + 2 proton + L-methionine | cytosol | - | 290402.41.4662_16.peg | -
THII: tRNA uracil 4-sulfurtransferase | Adenylyl-[ThiS protein] + S-sulfanylcysteine-[IscS protein] + Nicotinamide adenine dinucleotide phosphate - reduced <-> AMP + HS-[IscS protein] + Nicotinamide adenine dinucleotide phosphate + Thiocarboxy-[ThiS protein] | cytosol | - | 290402.41.1349_15.peg | -
DXYTST: Thiazole synthase | 1-deoxy-D-xylulose 5-phosphate + Iminoglycine + Thiocarboxy-[ThiS protein] <-> 2-[(2R,5Z)-2-Carboxy-4-methylthiazol-5(2H)-ylidene]ethyl phosphate + 2 Water + proton + [ThiS protein] | cytosol | - | 290402.41.1567.peg | -
THZPSN: thiazole phosphate synthesis | ATP + L-cysteine + 1-deoxy-D-xylulose 5-phosphate + L-tyrosine -> 4-Hydroxy-benzyl alcohol + 4-Methyl-5-(2-phosphoethyl)-thiazole + L-alanine + AMP + Carbon dioxide + Water + proton + Diphosphate | cytosol | - | 290402.34.peg.1505 | -
TMDPK: Thiamin Pyrophosphokinase (Ec 2.7.6.2) | ATP + Thiamin -> AMP + proton + Thiamine diphosphate | cytosol | 2.7.6.2 | g.689.peg.213 | -
TMN: thiaminase | Water + Thiamin -> 4-Amino-5-hydroxymethyl-2-methylpyrimidine + 4-Methyl-5-(2-hydroxyethyl)-thiazole + proton | cytosol | 3.5.99.2 | g.689.peg.4603 | -
HETZK: hydroxyethylthiazole kinase | 4-Methyl-5-(2-hydroxyethyl)-thiazole + ATP -> 4-Methyl-5-(2-phosphoethyl)-thiazole + ADP + proton | cytosol | 2.7.1.50 | g.689.peg.4279 | -

Genes: g.689.peg.4932, 290402.34.peg.4408, 290402.41.4662_16.peg, 290402.41.1567.peg, g.689.peg.4279, 290402.34.peg.4409, 290402.41.4663_18.peg, 290402.41.1349_15.peg, 290402.34.peg.1505, g.689.peg.213, g.689.peg.4603, 290402.34.peg.4406, 290402.41.4660_5.peg